Gut microbiome atlas model msp_0410: Streptomycin biosynthesis
Organism: Clostridiales bacterium CIM:MAG 131 (metagenomic species pangenome msp_0410)
5 reactions.
The model file names no subsystems; reactions are grouped by the subsystem or pathway that their identifiers have in BiGG, VMH, KEGG or MetaCyc, so a group may be only a fragment of its pathway.

1. ATP:D-glucose 6-phosphotransferase (rxn00216), EC 2.7.1.1, 2.7.1.2
   ATP + D-Glucose -> ADP + D-glucose-6-phosphate  (cytosol)

2. myo-Inositol:NAD+ 2-oxidoreductase (rxn00879), EC 1.1.1.18
   NADH + H+ + 2-Inosose -> NAD + L-Inositol  (cytosol)

3. 1D-myo-Inositol 3-phosphate phosphahydrolase (rxn00883), EC 3.1.3.25
   H2O + Inositol 3-phosphate -> Phosphate + H+ + L-Inositol  (cytosol)

4. dTTP:alpha-D-glucose-1-phosphate thymidylyltransferase (rxn01675), EC 2.7.7.24, 2.7.7.33
   Glucose-1-phosphate + TTP <-> PPi + dTDPglucose  (cytosol)

5. dTDPglucose 4,6-hydro-lyase (rxn01997), EC 4.2.1.46
   dTDPglucose -> H2O + dTDP-4-oxo-6-deoxy-D-glucose  (cytosol)